SRR22360819_bin.13 (ParkinsonLab/Chicken_microbiome): Exchange and demand reactions
Organism: an organism or community that the file does not name
127 reactions.

Boundary reactions, extracellular space, leaves the system: H2O; Glycochenodeoxycholate; Chenodiol; Glycocholate; Cholate; L-Aspartate; L-Glutamine; Ornithine; Ni2+; H+; Uracil; Guanosine; Inosine; Adenosine; Cd2+; D-Fructose; PPi; Xanthosine; Deoxyguanosine; Hg2+; Pb; (5beta,7alpha,12alpha)-7,12-dihydroxy-3-oxocholan-24-oate; (3beta,5beta,7alpha,12alpha)-3,7,12-trihydroxycholan-24-oate; NH3; CO2; O2; 5-Methylthio-D-ribose; Acetate; Propionate; (R)-1,2-Propanediol; 1,2-Propanediol; Acetaldehyde; HCN; DMSO; Methyl sulfide; Ethanol; Formaldehyde; D-Glyceraldehyde; H2O2; H2S; H2; indol; Molybdate; Nitrous oxide; NO; Propanal; (CH3)3NO; MTTL; Methane; CO; Methanol; N2; hn; n-Butanol; Acetone; 1,3-Propanediol; D-Glucose; Citrate; Succinate; Agmatine; Maltose; Glycolaldehyde; Putrescine; L-Inositol; TRHL; XAN; Amylotriose; Maltotetraose; Maltoheptaose; Maltodextrin; Taurocholate; CoA; Heme; Taurine.
Boundary reactions, extracellular space, both ways: Glycine; L-Glutamate; Mn2+; Zn2+; L-Lysine; L-Arginine; L-Histidine; L-Proline; Co2+; L-Valine; L-Threonine; fe3; L-Alanine; Na+; BIOT; L-Cysteine; PAN; L-Asparagine; Ca2+; Cu2+; Fe2+; K+; Cl-; Mg; L-Serine; Folate; Urea; Phosphorus; L-Methionine; L-Tryptophan; L-Isoleucine; L-Leucine; L-Phenylalanine; L-Tyrosine; ocdca; Thiamin; Riboflavin; Choline; Sulfate; Melitose; Stachyose; Glycerol; D-Mannose; Xylose; Maltohexaose; Maltooctaose; Maltoundecaose; Maltotridecaose; N-Acetyl-D-glucosamine; N-Acetyl-beta-D-glucosaminyl-1,6-(N-acetyl-beta-D-glucosaminyl-1,3)- N-acetyl-D-galactosaminyl-R; N-Acetyl-beta-D-glucosaminyl-1,3-N-acetyl-D-galactosaminyl-R.
Boundary reactions, cytosol, leaves the system: p-Cresol; Biomass.